A KEGG organism pathway
Organism: Cutibacterium acnes SK137 (Prokaryotes > Bacteria > Actinomycetota > Cutibacterium)
The steps and any description are KEGG's general ones. This genome's genes are matched to them by orthology.

Genes
- HMPREF0675_3891: S1 RNA binding domain protein [K08300; EC 3.1.26.12]
- eno (HMPREF0675_3597): phosphopyruvate hydratase [K01689; EC 4.2.1.11]
- gpsI (HMPREF0675_4538): guanosine pentaphosphate synthetase I/polyribonucleotide nucleotidyltransferase [K00962; EC 2.7.7.8]
- HMPREF0675_3980: ATP-dependent DNA helicase, RecQ family [K03654; EC 5.6.2.4]
- rho (HMPREF0675_4318): transcription termination factor Rho [K03628]
- HMPREF0675_4073: YmdA/YtgF family protein [K18682; EC 3.1.-.-]
- HMPREF0675_4534: hypothetical protein [K12574; EC 3.1.-.-]
- HMPREF0675_5342: 6-phosphofructokinase [K00850; EC 2.7.1.11]
- dnaK (HMPREF0675_5105): chaperone protein DnaK [K04043]
- groL (HMPREF0675_3491): chaperonin GroL [K04077; EC 5.6.1.7]
- groL (HMPREF0675_4829): chaperonin GroL [K04077; EC 5.6.1.7]
- ppk1 (HMPREF0675_3385): polyphosphate kinase 1 [K00937; EC 2.7.4.1]
- ppk2 (HMPREF0675_4248): polyphosphate kinase 2 [K22468; EC 2.7.4.34]
- HMPREF0675_5378: tRNA adenylyltransferase [K00970; EC 2.7.7.19]

This pathway is RNA degradation - Cutibacterium acnes SK137.
KEGG pathway pak03018
Class: Genetic Information Processing > Folding, sorting and degradation
